AGORA2 Streptococcus mutans AC4446: Aminosugar metabolism
Organism: Streptococcus mutans AC4446
14 reactions and 24 genes.

reaction | equation | compartment | EC | gene rule | PMID
ACGAMK: N-Acetylglucosamine Kinase | N-acetyl-D-glucosamine + ATP → N-acetyl-D-glucosamine 6-phosphate(2-) + ADP + proton | cytosol | 2.7.1.59 | - | -
ACGAMPM: Phosphoacetylglucosamine Mutase | N-acetyl-D-glucosamine 6-phosphate(2-) ⇌ N-Acetyl-D-glucosamine 1-phosphate | cytosol | 5.4.2.3 | D819_RS04265 or WP_002311674.1 | -
UAGDP: UDP-N-Acetylglucosamine Diphosphorylase | N-Acetyl-D-glucosamine 1-phosphate + proton + UTP → Diphosphate + UDP-N-acetyl-alpha-D-glucosamine(2-) | cytosol | 2.7.7.23 | ((D819_RS00125 or D819_RS02675) and (D819_RS00125 or D819_RS02675)) or (D819_RS03115 or I6L88_RS02030) | -
UAG2E: UDP-N-acetylglucosamine 2-epimerase | UDP-N-acetyl-alpha-D-glucosamine(2-) ⇌ UDP-N-acetyl-D-mannosamine | cytosol | 5.1.3.14 | wecB or D819_RS03555 | -
UACMAMAT: beta-1,4-N-acetylmannosaminyltransferase | UDP-N-acetyl-D-mannosamine + Undecaprenyl diphospho N-acetyl-glucosamine ⇌ N-Acetyl-beta-D-mannosaminyl-1,4-N-acetyl-D- glucosaminyldiphosphoundecaprenol + proton + UDP | cytosol | 2.4.1.187 | - | -
UAG2EMA: UDP-N-acetyl-D-glucosamine 2-epimerase (Hydrolysis) | Water + UDP-N-acetyl-alpha-D-glucosamine(2-) ⇌ N-acetyl-D-mannosamine + proton + UDP | cytosol | 3.2.1.183, 5.1.3.14, 5.1.3.7 | D819_RS03555 or wecB | -
ACNAMS: N-acetylneuraminate synthase | N-acetyl-D-mannosamine + Water + Phosphoenolpyruvate → N-acetylneuraminate + hydrogenphosphate | cytosol | 2.5.1.56, 4.1.3.19 | WP_002270306.1 | -
UAG4E: UDP-N-Acetylglucosamine 4-Epimerase | UDP-N-acetyl-alpha-D-glucosamine(2-) ⇌ UDP-N-acetyl-D-galactosamine(2-) | cytosol | 5.1.3.7 | WP_002266122.1 or D819_RS05860 or D819_RS01240 | -
UAGCVT_r: UDP-N-acetylglucosamine 1-carboxyvinyltransferase (EC 2.5.1.7) | Phosphoenolpyruvate + UDP-N-acetyl-alpha-D-glucosamine(2-) ⇌ hydrogenphosphate + UDP-N-acetyl-3-O-(1-carboxyvinyl)-D-glucosamine | cytosol | 2.5.1.7 | D819_RS02970 or WP_002262980.1 or D819_RS03180 or murA | -
AGDC: N-Acetylglucosamine-6-Phosphate Deacetylase | N-acetyl-D-glucosamine 6-phosphate(2-) + Water → Acetate + D-Glucosamine 6-phosphate | cytosol | 3.5.1.25 | D819_RS07810 or D819_RS07805 or WP_032506146.1 or WP_019312723.1 | -
G6PDA: Glucosamine-6-Phosphate Deaminase | D-Glucosamine 6-phosphate + Water → D-Fructose 6-phosphate + Ammonium | cytosol | 3.5.99.6 | WP_002265393.1 or D819_RS06965 | -
GF6PTA: Glutamine-Fructose-6-Phosphate Transaminase | D-Fructose 6-phosphate + L-glutamine → D-Glucosamine 6-phosphate + L-glutamate | cytosol | 2.6.1.16 | D819_RS04470 or D819_RS02340 | -
ACNAM9PL: N-Acetylneuraminate 9-Phosphate Pyruvate-Lyase (Pyruvate-Phosphorylating) | N-acetyl-D-mannosamine 6-phosphate(2-) + Water + Phosphoenolpyruvate → N-Acetylneuraminate 9-phosphate + hydrogenphosphate | cytosol | 2.5.1.57 | WP_002270306.1 | -
G4E: UDPglucosamine 4-epimerase | UDP-glucosamine ⇌ UDP-galactosamine | cytosol | - | D819_RS05860 or WP_002266122.1 or D819_RS01240 | -

Genes: D819_RS04265, WP_002311674.1, WP_002270306.1, D819_RS07810, D819_RS07805, WP_032506146.1, WP_019312723.1, D819_RS05860, WP_002266122.1, D819_RS01240, WP_002265393.1, D819_RS06965, D819_RS04470, D819_RS02340, wecB, D819_RS03555, D819_RS02970, WP_002262980.1, D819_RS03180, murA, D819_RS00125, D819_RS02675, D819_RS03115, I6L88_RS02030